2015_09_22 (marichards/methanococcus): Threonine and Homoserine Biosynthesis
Organism: an organism or community that the file does not name
4 reactions and 3 genes.

1. O-Phospho-L-homoserine phospho-lyase (adding water), EC 4.2.3.1, 4.2.99.2
   H2O + O-Phospho-L-homoserine -> H+ + L-Threonine + Phosphate  (cytosol)
   Genes: mmp0135

2. O-Phospho-4-hydroxy-L-threonine phospho-lyase (adding water), EC 4.2.3.1
   H2O + 4-(Phosphonooxy)-threonine -> H+ + Phosphate + 4-Hydroxy-L-threonine  (cytosol)
   Genes: mmp0135

3. ATP:L-aspartate 4-phosphotransferase, EC 2.7.2.4
   H+ + ATP + L-Aspartate <-> ADP + 4-Phospho-L-aspartate  (cytosol)
   Genes: mmp1017

4. L-Aspartate-4-semialdehyde:NADP+ oxidoreductase (phosphorylating), EC 1.2.1.11
   NADPH + 4-Phospho-L-aspartate -> NADP + Phosphate + L-Aspartate4-semialdehyde  (cytosol)
   Genes: mmp1391